One subsystem of Lactobacillus plantarum strain FlyG8.1.1 (Tjmoutinho/Lactobacillus), a genome-scale metabolic model of Lactiplantibacillus plantarum: 21 reactions and 18 genes.
The model file names no subsystems; reactions are grouped by the subsystem or pathway that their identifiers have in BiGG, VMH, KEGG or MetaCyc, so a group may be only a fragment of its pathway.

1. Creatinine iminohydrolase, EC 3.5.4.1, 3.5.4.21
   H2O + H+ + Creatinine ⇌ NH3 + N-Methylhydantoin  (cytosol)
   Genes: 1590_._604_._peg_._956

2. 1-Pyrroline-4-hydroxy-2-carboxylate aminohydrolase (decyclizing), EC 3.5.4.22
   NH3 + 2,5-Dioxopentanoate → H2O + H+ + 1-Pyrroline-4-hydroxy-2-carboxylate  (cytosol)
   Genes: 1590_._604_._peg_._954

3. gamma-glutamyl-gamma aminobutyric acid dehydrogenase, EC 1.2.1.-
   H2O + NADP + gamma-glutamyl-gamma-butyraldehyde → NADPH + 2 H+ + gamma-Glutamyl-GABA  (cytosol)
   Genes: 1590_._604_._peg_._2112

4. N2-Acetyl-L-ornithine:2-oxoglutarate aminotransferase, EC 2.6.1.11
   2-Oxoglutarate + N-Acetylornithine ⇌ L-Glutamate + 2-Acetamido-5-oxopentanoate  (cytosol)
   Genes: 1590_._604_._peg_._1925

5. ATP:L-glutamate 5-phosphotransferase, EC 2.7.2.11
   ATP + L-Glutamate ⇌ ADP + L-Glutamyl 5-phosphate  (cytosol)
   Genes: 1590_._604_._peg_._3001

6. L-glutamate-5-semialdehyde:NADP+ 5-oxidoreductase (phosphorylating), EC 1.2.1.41
   NADPH + H+ + L-Glutamyl 5-phosphate → NADP + Phosphate + L-Glutamate5-semialdehyde  (cytosol)
   Genes: 1590_._604_._peg_._3002

7. L-glutamate 5-semialdehyde dehydratase (spontaneous)
   L-Glutamate5-semialdehyde → H2O + H+ + 1-Pyrroline-5-carboxylate  (cytosol)

8. L-Proline:NADP+ 5-oxidoreductase, EC 1.5.1.2
   NADP + L-Proline ⇌ NADPH + 2 H+ + 1-Pyrroline-5-carboxylate  (cytosol)
   Genes: 1590_._604_._peg_._1139

9. L-Proline:NAD+ 5-oxidoreductase, EC 1.5.1.2
   NAD + L-Proline ⇌ NADH + 2 H+ + 1-Pyrroline-5-carboxylate  (cytosol)
   Genes: 1590_._604_._peg_._1139

10. Acetyl-CoA:L-glutamate N-acetyltransferase, EC 2.3.1.1
   Acetyl-CoA + L-Glutamate → CoA + H+ + N-Acetyl-L-glutamate  (cytosol)
   Genes: 1590_._604_._peg_._1923

11. N2-Acetyl-L-ornithine:L-glutamate N-acetyltransferase, EC 2.3.1.35
   L-Glutamate + N-Acetylornithine ⇌ Ornithine + N-Acetyl-L-glutamate  (cytosol)
   Genes: 1590_._604_._peg_._1923

12. L-ornithine carboxy-lyase (putrescine-forming), EC 4.1.1.17
   Ornithine + H+ → CO2 + Putrescine  (cytosol)
   Genes: 1590_._604_._peg_._167

13. L-Arginine:4-aminobutanoate amidinotransferase, EC 2.1.4.1
   L-Arginine + GABA ⇌ Ornithine + 4-Guanidinobutanoate  (cytosol)
   Genes: 1590_._604_._peg_._2253

14. Carbamoyl-phosphate:L-ornithine carbamoyltransferase, EC 2.1.3.3
   Ornithine + Carbamoylphosphate → Phosphate + H+ + Citrulline  (cytosol)
   Genes: 1590_._604_._peg_._1926

15. ATP:N-acetyl-L-glutamate 5-phosphotransferase, EC 2.7.2.8
   ATP + N-Acetyl-L-glutamate ⇌ ADP + n-acetylglutamyl-phosphate  (cytosol)
   Genes: 1590_._604_._peg_._1924 or 1590_._604_._peg_._1924

16. N-acetyl-L-glutamate-5-semialdehyde:NADP+ 5-oxidoreductase (phosphrylating), EC 1.2.1.38
   NADPH + H+ + n-acetylglutamyl-phosphate → NADP + Phosphate + 2-Acetamido-5-oxopentanoate  (cytosol)
   Genes: 1590_._604_._peg_._1922

17. 4-Guanidinobutanamide amidohydrolase, EC 3.5.1.4
   H2O + 4-Guanidinobutanamide → NH3 + 4-Guanidinobutanoate  (cytosol)
   Genes: 1590_._604_._peg_._1698

18. carbamoyl-phosphate:N2-acetyl-L-ornithine carbamoyltransferase, EC 2.1.3.9
   Carbamoylphosphate + N-Acetylornithine → Phosphate + H+ + N-Acetyl-L-citrulline  (cytosol)
   Genes: 1590_._604_._peg_._1368 or 1590_._604_._peg_._2252 or 1590_._604_._peg_._2613

19. 4-Aminobutyraldehyde:NAD+ oxidoreductase, EC 1.2.1.3
   H2O + NADP + 4-Aminobutanal → NADPH + 2 H+ + GABA  (cytosol)
   Genes: 1590_._604_._peg_._3027

20. 4-aminobutanal:NAD+ 1-oxidoreductase, EC 1.2.1.-, 1.2.1.19, 1.2.1.3
   H2O + NAD + 4-Aminobutanal → NADH + 2 H+ + GABA  (cytosol)
   Genes: 1590_._604_._peg_._3027 or 1590_._604_._peg_._2112

21. rxn05126, EC 1.2.1.-
   H2O + NAD + gamma-glutamyl-gamma-butyraldehyde → NADH + 2 H+ + gamma-Glutamyl-GABA  (cytosol)
   Genes: 1590_._604_._peg_._2112

Genes: 1590_._604_._peg_._3001, 1590_._604_._peg_._1923, 1590_._604_._peg_._956, 1590_._604_._peg_._167, 1590_._604_._peg_._954, 1590_._604_._peg_._2112, 1590_._604_._peg_._1925, 1590_._604_._peg_._1698, 1590_._604_._peg_._1924, 1590_._604_._peg_._1139, 1590_._604_._peg_._1368, 1590_._604_._peg_._2252, 1590_._604_._peg_._2613, 1590_._604_._peg_._2253, 1590_._604_._peg_._3027, 1590_._604_._peg_._3002, 1590_._604_._peg_._1922, 1590_._604_._peg_._1926

Subsystem: Arginine and proline metabolism